Pentose phosphate pathway in an organism or community that the file does not name
Subsystem of B_fragilis_HM_712 (behzadk/ParaGEM), a genome-scale metabolic model of an organism or community that the file does not name. It holds 13 reactions and 14 genes.
The model file names no subsystems; reactions are grouped by the subsystem or pathway that their identifiers have in BiGG, VMH, KEGG or MetaCyc, so a group may be only a fragment of its pathway.

1. 2-dehydro-3-deoxy-phosphogluconate aldolase (EDA), EC 4.1.2.55
   2-Dehydro-3-deoxy-D-gluconate 6-phosphate -> Glyceraldehyde 3-phosphate + Pyruvate  (cytosol)
   Genes: EIY46461_1

2. Transaldolase (TALA), EC 2.2.1.2
   Glyceraldehyde 3-phosphate + Sedoheptulose 7-phosphate <-> D-Erythrose 4-phosphate + D-Fructose 6-phosphate  (cytosol)
   Genes: EIY45542_1

3. Sedoheptulose 1,7-bisphosphate D-glyceraldehyde-3-phosphate-lyase (FBA3), EC 4.1.2.13
   Sedoheptulose 1,7-bisphosphate <-> Dihydroxyacetone phosphate + D-Erythrose 4-phosphate  (cytosol)

4. Transketolase (TKT2), EC 2.2.1.1
   D-Erythrose 4-phosphate + D-Xylulose 5-phosphate <-> D-Fructose 6-phosphate + Glyceraldehyde 3-phosphate  (cytosol)
   Genes: EIY49315_1 or (EIY44472_1 and EIY44473_1)

5. Transketolase (TKT1), EC 2.2.1.1
   Alpha-D-Ribose 5-phosphate + D-Xylulose 5-phosphate <-> Glyceraldehyde 3-phosphate + Sedoheptulose 7-phosphate  (cytosol)
   Genes: EIY49315_1 or (EIY44472_1 and EIY44473_1)

6. Phosphofructokinase (s7p) (PFK_3), EC 2.7.1.11
   ATP + Sedoheptulose 7-phosphate -> ADP + H+ + Sedoheptulose 1,7-bisphosphate  (cytosol)
   Genes: EIY53899_1

7. Glucose 6-phosphate dehydrogenase (G6PDH2r), EC 1.1.1.49
   D-Glucose 6-phosphate + NADP+ <-> 6-phospho-D-glucono-1,5-lactone + H+ + NADPH  (cytosol)
   Genes: EIY49499_1

8. 6-phosphogluconolactonase (PGL), EC 3.1.1.31
   6-phospho-D-glucono-1,5-lactone + H2O -> 6-Phospho-D-gluconate + H+  (cytosol)
   Genes: EIY49500_1 or EIY50252_1

9. Phosphogluconate dehydrogenase (GND), EC 1.1.1.44
   6-Phospho-D-gluconate + NADP+ -> CO2 + NADPH + D-Ribulose 5-phosphate  (cytosol)
   Genes: EIY49498_1

10. Ribulose 5-phosphate 3-epimerase (RPE), EC 5.1.3.1
   D-Ribulose 5-phosphate <-> D-Xylulose 5-phosphate  (cytosol)
   Genes: EIY42868_1

11. Ribose-5-phosphate isomerase (RPI), EC 5.3.1.6
   Alpha-D-Ribose 5-phosphate <-> D-Ribulose 5-phosphate  (cytosol)
   Genes: EIY44488_1 or EIY49314_1

12. Glucose 6 phosphate isomerase (G6PI), EC 5.3.1.9
   D-Glucose 6-phosphate <-> Beta D glucose 6 phosphate  (cytosol)
   Genes: EIY43234_1

13. Beta-D-Glucose-6-phosphate NADP+ 1-oxoreductase (G6PBDH), EC 1.1.1.49
   NADP+ + Beta D glucose 6 phosphate -> 6-phospho-D-glucono-1,5-lactone + H+ + NADPH  (cytosol)
   Genes: EIY49499_1